Histidine metabolism in an organism or community that the file does not name
Subsystem of 1496.6002.PATRIC.KEGGprot.bhi (csbl/cdifficile_diet_interactions), a genome-scale metabolic model of an organism or community that the file does not name. It holds 14 reactions and 21 genes.
The model file names no subsystems; reactions are grouped by the subsystem or pathway that their identifiers have in BiGG, VMH, KEGG or MetaCyc, so a group may be only a fragment of its pathway.
Identifiers like cdf:CD630_15480 are KEGG genes, often of other species, which seem to stand in for this genome's matching genes.

reaction | equation | compartment | EC | gene rule | PMID
rxn19213_c: Phosphoribosyladenosine Triphosphate:Pyrophosphate Phosphoribosyltransferase | ATP + PRPP -> Phosphoribosyl-ATP + PPi + H+ | cytosol | 2.4.2.17 | cdf:CD630_15480 or cdc:CD196_1419 | -
rxn19898_c: Phosphoribosyl-Atp Pyrophosphatase | H2O + Phosphoribosyl-ATP -> Phosphoribosyl-AMP + PPi + 2 H+ | cytosol | 3.6.1.31 | cdf:CD630_15540 | -
rxn30697_c: 1-(5-phospho-D-ribosyl)-AMP 1,6-hydrolase | H2O + Phosphoribosyl-AMP <-> phosphoribosylformiminoaicar-phosphate | cytosol | 3.5.4.19 | cdf:CD630_15540 | -
rxn20608_c: 1-(5-Phosphoribosyl)-5-[(5-Phosphoribosylamino)Methylideneamino]Imidazole-4-Carboxamide Ketol-Isomerase | phosphoribosylformiminoaicar-phosphate <-> phosphoribulosylformimino-AICAR-phosphate | cytosol | 5.3.1.16 | cdf:CD630_15520 | -
rxn19830_c: GLUTAMIDOTRANS-RXN | phosphoribulosylformimino-AICAR-phosphate + L-Glutamine -> D-erythro-imidazol-glycerol-phosphate + L-Glutamate + H+ + AICAR | cytosol | 2.4.2.-, 4.1.3.-, 4.3.2.10 | cdf:CD630_15530 or cdf:CD630_15510 | -
rxn38148_c: 5-Amino-2-oxopentanoate:2-oxoglutarate aminotransferase | imidazole acetol-phosphate + L-Glutamate <-> L-histidinol-phosphate + 2-Oxoglutarate | cytosol | 2.6.1.9 | tep:TepRe1_2041 or cdf:CD630_22000 or cdf:CD630_15490 | -
rxn30698_c: HISTIDPHOS-RXN | H2O + L-histidinol-phosphate -> L-Histidinol + Phosphate | cytosol | 3.1.3.15 | cdf:CD630_21910 or cdf:CD630_07370 or pste:PSTEL_21570 or ert:EUR_24750 or cdf:CD630_10690 or meku:HUW50_06775 | -
rxn19896_c: Histidinol dehydrogenase | NAD + L-Histidinol <-> NADH + H+ + L-Histidinal | cytosol | 1.1.1.23 | cdf:CD630_15820 | -
rxn19892_c: Histidinal dehydrogenase | L-Histidinal + H2O + NAD <-> L-Histidine + NADH + 2 H+ | cytosol | 1.1.1.23 | cdf:CD630_15820 | -
rxn01641_c: 5-Formiminotetrahydrofolate:L-glutamate N-formiminotransferase | 5-Formiminotetrahydrofolate + L-Glutamate <-> Tetrahydrofolate + N-Formimino-L-glutamate | cytosol | 2.1.2.5 | bbau:AEM51_01765 | -
rxn30708_c: D-erythro-1-(Imidazol-4-yl)glycerol 3-phosphate hydro-lyase | D-erythro-imidazol-glycerol-phosphate -> H2O + imidazole acetol-phosphate | cytosol | 4.2.1.19 | cdf:CD630_15500 | -
rxn01642_c: 4-imidazolone-5-propanoate amidohydrolase | 4-Imidazolone-5-propanoate + H2O -> N-Formimino-L-glutamate | cytosol | 3.5.2.7 | abi:Aboo_1291 or tpk:JO40_03860 | -
rxn32516_c: Imidazole acetaldehyde:NAD+ oxidoreductase | Imidazole acetaldehyde + H2O + NAD <-> 4-Imidazoleacetate + NADH + 2 H+ | cytosol | 1.2.1.3 | cdf:CD630_22060 | -
rxn02085_c: 4,5-Dihydro-4-oxo-5-imidazolepropanoate hydro-lyase | 4-Imidazolone-5-propanoate <-> Urocanate + H2O | cytosol | 4.2.1.49 | - | -